One subsystem of Generated by homology with MetaCyc database (JunGeng/Microbiota-D3), a genome-scale metabolic model of Clostridiales bacterium: 3 reactions and 5 genes.

reaction | equation | compartment | EC | gene rule | PMID
glucose-1-phosphate thymidylyltransferase;dTDP-glucose pyrophosphorylase | alpha-D-glucopyranose 1-phosphate + H+ + dTTP => dTDP-alpha-D-glucose + diphosphate | system | 2.7.7.24 | WP_008716159.1 or WP_008720012.1 | -
dTDP-glucose 4,6-dehydratase;dTDP-D-glucose 4,6-dehydratase;dTDP-glucose-4,6-dehydratase | dTDP-alpha-D-glucose => dTDP-4-dehydro-6-deoxy-alpha-D-glucopyranose + H2O | system | 4.2.1.46 | WP_008717162.1 or WP_008720011.1 | -
dTDP-4-dehydro-6-deoxy-alpha-D-glucose 3,5-epimerase;dTDP-4-dehydrorhamnose 3,5-epimerase;dTDP-4-keto-6-deoxyglucose 3,5-epimerase;dTDP-4-dehydro-6-deoxy-glucose-3,5-epimerase;dTDP-alpha-L-rhamnose synthase | dTDP-4-dehydro-6-deoxy-alpha-D-glucopyranose => dTDP-4-dehydro-beta-L-rhamnose | system | 5.1.3.13 | WP_025485467.1 | -

Genes: WP_008716159.1, WP_008720012.1, WP_008717162.1, WP_008720011.1, WP_025485467.1

Subsystem: dTDP-L-daunosamine biosynthesis